A KEGG organism pathway
Organism: Paenalcaligenes hominis (Prokaryotes > Bacteria > Betaproteobacteria > Paenalcaligenes) (part 4 of 5)
Projected from a reference pathway through KEGG orthologs, so not all of it need apply to this organism.

Further reactions
* Coproporphyrin III <=> Fe-coproporphyrin III. Fe-coproporphyrin III + 2 H+ <=> Coproporphyrin III + Fe2+ (R11329, EC 4.99.1.9). Catalysed by protoporphyrin/coproporphyrin ferrochelatase: PAEH1_00470.
* L-Tryptophan <=> L-Formylkynurenine. L-Tryptophan + Oxygen <=> L-Formylkynurenine (R00678, EC 1.13.11.11). Catalysed by tryptophan 2,3-dioxygenase: PAEH1_06405.
* L-Formylkynurenine <=> L-Kynurenine. L-Formylkynurenine + H2O <=> Formate + L-Kynurenine (R01959, EC 3.5.1.9). Catalysed by arylformamidase: PAEH1_06400.
* Benzoate <=> (1R,6S)-1,6-Dihydroxycyclohexa-2,4-diene-1-carboxylate. Benzoate + NADH + H+ + Oxygen <=> (1R,6S)-1,6-Dihydroxycyclohexa-2,4-diene-1-carboxylate + NAD+ (R05621, EC 1.14.12.10). Catalysed by benzoate/toluate 1,2-dioxygenase subunit beta: PAEH1_10150.
* Toluate <=> cis-1,2-Dihydroxy-4-methylcyclohexa-3,5-diene-1-carboxylate. Toluate + Oxygen + NADH + H+ <=> cis-1,2-Dihydroxy-4-methylcyclohexa-3,5-diene-1-carboxylate + NAD+ (R05290, EC 1.14.12.-). Catalysed by benzoate/toluate 1,2-dioxygenase subunit beta: PAEH1_10150.
* o-Toluate <=> 1,2-Dihydroxy-6-methylcyclohexa-3,5-dienecarboxylate. o-Toluate + Oxygen + NADH + H+ <=> 1,2-Dihydroxy-6-methylcyclohexa-3,5-dienecarboxylate + NAD+ (R05428, EC 1.14.12.-). Catalysed by benzoate/toluate 1,2-dioxygenase subunit beta: PAEH1_10150.
* m-Methylbenzoate <=> 1,6-Dihydroxy-5-methylcyclohexa-2,4-dienecarboxylate. m-Methylbenzoate + NADH + Oxygen + H+ <=> 1,6-Dihydroxy-5-methylcyclohexa-2,4-dienecarboxylate + NAD+ (R05665, EC 1.14.12.-). Catalysed by benzoate/toluate 1,2-dioxygenase subunit beta: PAEH1_10150.
* Anthraniloyl-CoA <=> 2-Methylquinolin-4-ol. Anthraniloyl-CoA + 2 Malonyl-CoA <=> 2-Methylquinolin-4-ol + 3 CO2 + 3 CoA (R12049, EC 2.3.1.-). Catalysed by acyl carrier protein: PAEH1_05080.
* Indoleglycerol phosphate <=> Indole. Indoleglycerol phosphate <=> Indole + D-Glyceraldehyde 3-phosphate (R02340, EC 4.2.1.20). Catalysed by tryptophan synthase alpha chain: PAEH1_05150; tryptophan synthase beta chain: PAEH1_05155.
* D-4'-Phosphopantothenate <=> (R)-4'-Phosphopantothenoyl-L-cysteine. CTP + D-4'-Phosphopantothenate + L-Cysteine <=> CMP + Diphosphate + (R)-4'-Phosphopantothenoyl-L-cysteine (R04231, EC 6.3.2.5). Catalysed by phosphopantothenoylcysteine decarboxylase / phosphopantothenate---cysteine ligase: PAEH1_03235.
* (R)-4'-Phosphopantothenoyl-L-cysteine <=> Pantetheine 4'-phosphate. (R)-4'-Phosphopantothenoyl-L-cysteine <=> Pantetheine 4'-phosphate + CO2 (R03269, EC 4.1.1.36). Catalysed by phosphopantothenoylcysteine decarboxylase / phosphopantothenate---cysteine ligase: PAEH1_03235.
* 7-Cyano-7-carbaguanine <=> 7-Aminomethyl-7-carbaguanine. 7-Aminomethyl-7-carbaguanine + 2 NADP+ <=> 7-Cyano-7-carbaguanine + 2 NADPH + 2 H+ (R07605, EC 1.7.1.13). Catalysed by 7-cyano-7-deazaguanine reductase: PAEH1_04390.
* D-Glucose 1-phosphate <=> UDP-glucose. UTP + D-Glucose 1-phosphate <=> Diphosphate + UDP-glucose (R00289, EC 2.7.7.9). Catalysed by UTP--glucose-1-phosphate uridylyltransferase: PAEH1_03590.
* Phosphoenolpyruvate <=> 3-Phosphonopyruvate (R00661, EC 5.4.2.9). Catalysed by phosphoenolpyruvate phosphomutase / 2-hydroxyethylphosphonate cytidylyltransferase: PAEH1_00300.
* 2-Hydroxyethylphosphonate <=> Cytidine 5'-{[hydroxy(2-hydroxyethyl)phosphonoyl]phosphate}. 2-Hydroxyethylphosphonate + CTP <=> Cytidine 5'-{[hydroxy(2-hydroxyethyl)phosphonoyl]phosphate} + Diphosphate (R12498, EC 2.7.7.104). Catalysed by phosphoenolpyruvate phosphomutase / 2-hydroxyethylphosphonate cytidylyltransferase: PAEH1_00300.
* Thiamin monophosphate <=> Thiamine. Thiamin monophosphate + H2O <=> Thiamine + Orthophosphate (R02135, EC 3.1.3.100). Catalysed by ribosome biogenesis GTPase / thiamine phosphate phosphatase: PAEH1_04475.
* N-Carbamoyl-L-aspartate <=> (S)-Dihydroorotate. (S)-Dihydroorotate + H2O <=> N-Carbamoyl-L-aspartate (R01993, EC 3.5.2.3). Catalysed by dihydroorotase: PAEH1_11295.
* Orotate + 5-Phospho-alpha-D-ribose 1-diphosphate <=> Orotidine 5'-phosphate. Orotidine 5'-phosphate + Diphosphate <=> Orotate + 5-Phospho-alpha-D-ribose 1-diphosphate (R01870, EC 2.4.2.10). Catalysed by orotate phosphoribosyltransferase: PAEH1_06910.
* Pimeloyl-[acyl-carrier protein] <=> 8-Amino-7-oxononanoate. Pimeloyl-[acyl-carrier protein] + L-Alanine <=> 8-Amino-7-oxononanoate + Acyl-carrier protein + CO2 (R10124, EC 2.3.1.47). Catalysed by 8-amino-7-oxononanoate synthase: PAEH1_00730.
* Pimeloyl-CoA <=> 8-Amino-7-oxononanoate. Pimeloyl-CoA + L-Alanine <=> 8-Amino-7-oxononanoate + CoA + CO2 (R03210, EC 2.3.1.47). Catalysed by 8-amino-7-oxononanoate synthase: PAEH1_00730.
* Urate <=> 5-Hydroxyisourate. Urate + NADH + H+ + Oxygen <=> 5-Hydroxyisourate + NAD+ + H2O (R09514, EC 1.14.13.113). Catalysed by FAD-dependent urate hydroxylase: PAEH1_05725.
* S-Adenosyl-L-homocysteine <=> S-Ribosyl-L-homocysteine. S-Adenosyl-L-homocysteine + H2O <=> S-Ribosyl-L-homocysteine + Adenine (R00194, EC 3.2.2.9). Catalysed by adenosylhomocysteine nucleosidase: PAEH1_10205.
* (2R)-3-Sulfolactate <=> 3-Sulfopyruvate. (2R)-3-Sulfolactate + NAD+ <=> 3-Sulfopyruvate + NADH + H+ (R07136, EC 1.1.1.37). Catalysed by malate dehydrogenase: PAEH1_12290.
* 4-Fumarylacetoacetate <=> Acetoacetate + Fumarate. Acetoacetate + Fumarate <=> 4-Fumarylacetoacetate + H2O (R01364, EC 3.7.1.2). Catalysed by fumarylacetoacetate (FAA) hydrolase: PAEH1_07875.
* Pantothenate <=> D-4'-Phosphopantothenate. ATP + Pantothenate <=> ADP + D-4'-Phosphopantothenate (R03018, EC 2.7.1.33). Catalysed by type III pantothenate kinase: PAEH1_09440.
* 5-Carboxymethyl-2-hydroxymuconate <=> 5-Carboxy-2-oxohept-3-enedioate (R04379, EC 5.3.3.10). Catalysed by 5-carboxymethyl-2-hydroxymuconate isomerase: PAEH1_10740.
* (Z)-3-Ureidoacrylate peracid <=> (Z)-3-Peroxyaminoacrylate. (Z)-3-Ureidoacrylate peracid + H2O <=> (Z)-3-Peroxyaminoacrylate + Carbamate (R09947, EC 3.5.1.110). Catalysed by ureidoacrylate peracid hydrolase: PAEH1_07605.
* CDP-4-dehydro-6-deoxy-D-glucose <=> CDP-4-dehydro-3,6-dideoxy-D-glucose. CDP-4-dehydro-3,6-dideoxy-D-glucose + NAD+ + H2O <=> CDP-4-dehydro-6-deoxy-D-glucose + NADH + H+ (R03391, EC 1.17.1.1). Catalysed by CDP-4-dehydro-6-deoxyglucose reductase, E3: PAEH1_04260, PAEH1_08405.
* CDP-4-dehydro-6-deoxy-D-glucose <=> CDP-4-dehydro-3,6-dideoxy-D-glucose. CDP-4-dehydro-3,6-dideoxy-D-glucose + NADP+ + H2O <=> CDP-4-dehydro-6-deoxy-D-glucose + NADPH + H+ (R03392, EC 1.17.1.1). Catalysed by CDP-4-dehydro-6-deoxyglucose reductase, E3: PAEH1_04260, PAEH1_08405.
* N-Acetylputrescine <=> N4-Acetylaminobutanal. N-Acetylputrescine + H2O + Oxygen <=> N4-Acetylaminobutanal + Ammonia + Hydrogen peroxide (R04025, EC 1.4.3.4). Catalysed by monoamine oxidase: PAEH1_06905.
* (S)-Malate <=> Pyruvate + CO2. (S)-Malate + NADP+ <=> Pyruvate + CO2 + NADPH + H+ (R00216, EC 1.1.1.40). Catalysed by malate dehydrogenase (oxaloacetate-decarboxylating)(NADP+): PAEH1_11210, PAEH1_12330.
* Sulfate <=> Adenylyl sulfate. ATP + Sulfate <=> Diphosphate + Adenylyl sulfate (R00529, EC 2.7.7.4). Catalysed by sulfate adenylyltransferase subunit 1: PAEH1_09110; sulfate adenylyltransferase subunit 2: PAEH1_09115.
* 3'-Phosphoadenylyl sulfate <=> Sulfite. Thioredoxin + 3'-Phosphoadenylyl sulfate <=> Thioredoxin disulfide + Sulfite + Adenosine 3',5'-bisphosphate (R02021, EC 1.8.4.8). Catalysed by phosphoadenosine phosphosulfate reductase: PAEH1_09120.
* Sulfite <=> Hydrogen sulfide. Hydrogen sulfide + 3 NADP+ + 3 H2O <=> Sulfite + 3 NADPH + 3 H+ (R00858, EC 1.8.1.2). Catalysed by sulfite reductase (NADPH) flavoprotein alpha-component: PAEH1_09105.
* (R)-2-Methylmalate <=> 2-Methylmaleate. (R)-2-Methylmalate <=> 2-Methylmaleate + H2O (R03896, EC 4.2.1.35). Catalysed by 3-isopropylmalate/(R)-2-methylmalate dehydratase large subunit: PAEH1_02430; 3-isopropylmalate/(R)-2-methylmalate dehydratase small subunit: PAEH1_02425.
* 2-Methylmaleate <=> D-erythro-3-Methylmalate. 2-Methylmaleate + H2O <=> D-erythro-3-Methylmalate (R03898, EC 4.2.1.35). Catalysed by 3-isopropylmalate/(R)-2-methylmalate dehydratase large subunit: PAEH1_02430; 3-isopropylmalate/(R)-2-methylmalate dehydratase small subunit: PAEH1_02425.
* Dihydrolipoylprotein <=> Lipoylprotein. Dihydrolipoylprotein + NAD+ <=> Lipoylprotein + NADH + H+ (R03815, EC 1.8.1.4). Catalysed by dihydrolipoyl dehydrogenase: PAEH1_02135, PAEH1_02175, PAEH1_12345.
* 1-Acyl-sn-glycerol 3-phosphate <=> Phosphatidate. Phosphatidate + CoA <=> 1-Acyl-sn-glycerol 3-phosphate + Acyl-CoA (R02241, EC 2.3.1.51). Catalysed by 1-acyl-sn-glycerol-3-phosphate acyltransferase: PAEH1_06685.
* (S)-1-Pyrroline-5-carboxylate <=> L-Proline. L-Proline + NAD+ <=> (S)-1-Pyrroline-5-carboxylate + NADH + H+ (R01248, EC 1.5.1.2). Catalysed by pyrroline-5-carboxylate reductase: PAEH1_01930.
* 3-(Methylthio)propanoyl-CoA <=> 3-(Methylthio)acryloyl-CoA. 3-(Methylthio)propanoyl-CoA + Acceptor <=> 3-(Methylthio)acryloyl-CoA + Reduced acceptor (R11130, EC 1.3.99.41). Catalysed by 3-(methylsulfanyl)propanoyl-CoA dehydrogenase: PAEH1_04490, PAEH1_09210.
* Succinate semialdehyde <=> Succinate. Succinate semialdehyde + NAD+ + H2O <=> Succinate + NADH + H+ (R00713, EC 1.2.1.16). Catalysed by succinate-semialdehyde dehydrogenase / glutarate-semialdehyde dehydrogenase: gabD.
* Succinate semialdehyde <=> Succinate. Succinate semialdehyde + NADP+ + H2O <=> Succinate + NADPH + H+ (R00714, EC 1.2.1.16, 1.2.1.79). Catalysed by succinate-semialdehyde dehydrogenase / glutarate-semialdehyde dehydrogenase: gabD.
* Prephenate <=> L-Arogenate. Oxaloacetate + L-Arogenate <=> L-Aspartate + Prephenate (R01731, EC 2.6.1.57). Catalysed by aromatic-amino-acid transaminase: PAEH1_03115, PAEH1_07680, PAEH1_09035.
* alpha-Isopropylmalate <=> 2-Isopropylmaleate + H2O (R03968, EC 4.2.1.33). Catalysed by 3-isopropylmalate/(R)-2-methylmalate dehydratase large subunit: PAEH1_02430; 3-isopropylmalate/(R)-2-methylmalate dehydratase small subunit: PAEH1_02425.
* (2R,3S)-3-Isopropylmalate <=> 2-Isopropylmaleate + H2O (R04001, EC 4.2.1.33). Catalysed by 3-isopropylmalate/(R)-2-methylmalate dehydratase large subunit: PAEH1_02430; 3-isopropylmalate/(R)-2-methylmalate dehydratase small subunit: PAEH1_02425.
* L-Arogenate <=> L-Phenylalanine. L-Arogenate <=> L-Phenylalanine + H2O + CO2 (R00691, EC 4.2.1.51, 4.2.1.91). Catalysed by cyclohexadienyl dehydratase: PAEH1_09625; chorismate mutase / prephenate dehydratase: PAEH1_04570.
* gamma-L-Glutamyl-L-cysteine <=> Glutathione. ATP + gamma-L-Glutamyl-L-cysteine + Glycine <=> ADP + Orthophosphate + Glutathione (R00497, EC 6.3.2.3). Catalysed by glutathione synthase: PAEH1_01040.
* Thiosulfate <=> Tetrathionate. 2 Thiosulfate + 2 Ferricytochrome c <=> Tetrathionate + 2 Ferrocytochrome c (R00029, EC 1.8.2.2). Catalysed by thiosulfate dehydrogenase: PAEH1_04000.
* Hexadecanoic acid <=> Palmitoyl-CoA. ATP + Hexadecanoic acid + CoA <=> AMP + Palmitoyl-CoA + Diphosphate (R01280, EC 6.2.1.3). Catalysed by long-chain-fatty-acid---CoA ligase: PAEH1_06745.
* Ubiquinone + NADH + H+ => Ubiquinol + NAD+. Ubiquinone + NADH + H+ + 4 H+ <=> Ubiquinol + NAD+ + 4 H+ (R11945, EC 7.1.1.2). Catalysed by NADH-quinone oxidoreductase subunit A: PAEH1_05385; NADH-quinone oxidoreductase subunit B: PAEH1_05380; NADH-quinone oxidoreductase subunit C: PAEH1_05375; NADH-quinone oxidoreductase subunit D: PAEH1_05370; NADH-quinone oxidoreductase subunit E: PAEH1_05365; NADH-quinone oxidoreductase subunit F: PAEH1_05360; NADH-quinone oxidoreductase subunit G: PAEH1_05355; NADH-quinone oxidoreductase subunit H: PAEH1_05350; NADH-quinone oxidoreductase subunit I: PAEH1_05345; NADH-quinone oxidoreductase subunit J: PAEH1_05340; NADH-quinone oxidoreductase subunit K: PAEH1_05335; NADH-quinone oxidoreductase subunit M: PAEH1_05325; NADH-quinone oxidoreductase subunit N: PAEH1_05320.
* D-Ribose 5-phosphate <=> 5-Phospho-alpha-D-ribose 1-diphosphate. ATP + D-Ribose 5-phosphate <=> AMP + 5-Phospho-alpha-D-ribose 1-diphosphate (R01049, EC 2.7.6.1). Catalysed by ribose-phosphate pyrophosphokinase: PAEH1_10950.
* Thiosulfate <=> Sulfate. Thiosulfate + 5 H2O + 8 Ferricytochrome c <=> 2 Sulfate + 8 Ferrocytochrome c + 10 H+ (R10151). Catalysed by sulfur-oxidizing protein SoxY: PAEH1_00570; sulfur-oxidizing protein SoxZ: PAEH1_00565.
* Hydrogen sulfide <=> Sulfur. Hydrogen sulfide + 2 Ferricytochrome c <=> Sulfur + 2 Ferrocytochrome c + 2 H+ (R09499, EC 1.8.2.3). Catalysed by sulfide dehydrogenase [flavocytochrome c] flavoprotein chain: PAEH1_00555; cytochrome subunit of sulfide dehydrogenase: PAEH1_00560.
* 2-Oxoadipate <=> Glutaryl-CoA. 2-Oxoadipate + CoA + NAD+ <=> Glutaryl-CoA + CO2 + NADH + H+ (R01933, EC 1.2.1.-). Catalysed by dihydrolipoyl dehydrogenase: PAEH1_02135, PAEH1_02175, PAEH1_12345; 2-oxoglutarate dehydrogenase E2 component (dihydrolipoamide succinyltransferase): PAEH1_12340.
* Malonyl-[acyl-carrier protein] + Hexadecanoyl-[acp] <=> 3-Oxostearoyl-[acp]. Hexadecanoyl-[acp] + Malonyl-[acyl-carrier protein] <=> 3-Oxostearoyl-[acp] + Acyl-carrier protein + CO2 (R07762, EC 2.3.1.179). Catalysed by 3-oxoacyl-[acyl-carrier-protein] synthase II: PAEH1_05075.
* 3-Oxostearoyl-[acp] <=> (3R)-3-Hydroxyoctadecanoyl-[acyl-carrier protein]. 3-Oxostearoyl-[acp] + NADPH + H+ <=> (3R)-3-Hydroxyoctadecanoyl-[acyl-carrier protein] + NADP+ (R07763, EC 1.1.1.100). Catalysed by 3-oxoacyl-[acyl-carrier protein] reductase: fabG, PAEH1_10625, PAEH1_12995.
* (3R)-3-Hydroxyoctadecanoyl-[acyl-carrier protein] <=> (2E)-Octadecenoyl-[acp]. (3R)-3-Hydroxyoctadecanoyl-[acyl-carrier protein] <=> (2E)-Octadecenoyl-[acp] + H2O (R07764, EC 2.3.1.-, 4.2.1.-). Catalysed by 3-hydroxyacyl-[acyl-carrier-protein] dehydratase: PAEH1_02035.
* (2E)-Octadecenoyl-[acp] <=> Octadecanoyl-[acyl-carrier protein]. (2E)-Octadecenoyl-[acp] + NADH + H+ <=> Octadecanoyl-[acyl-carrier protein] + NAD+ (R07765, EC 1.3.1.9). Catalysed by enoyl-[acyl-carrier protein] reductase I: PAEH1_06450.
* Retinol <=> Retinal. Retinol + NAD+ <=> Retinal + NADH + H+ (R02124, EC 1.1.1.1). Catalysed by S-(hydroxymethyl)glutathione dehydrogenase / alcohol dehydrogenase: PAEH1_07600.
* CoA <=> Acyl-carrier protein. CoA + Apo-[acyl-carrier protein] <=> Adenosine 3',5'-bisphosphate + Acyl-carrier protein (R01625, EC 2.7.8.7, 2.7.8.-). Catalysed by holo-[acyl-carrier protein] synthase: PAEH1_04415; 4'-phosphopantetheinyl transferase: PAEH1_09590.
* Acetoacetyl-CoA <=> Acetoacetate. Succinyl-CoA + Acetoacetate <=> Succinate + Acetoacetyl-CoA (R00410, EC 2.8.3.5). Catalysed by 3-oxoacid CoA-transferase subunit A: PAEH1_04955; 3-oxoacid CoA-transferase subunit B: PAEH1_04950.
* Acetoacetyl-CoA <=> (S)-3-Hydroxybutanoyl-CoA. (S)-3-Hydroxybutanoyl-CoA + NADP+ <=> Acetoacetyl-CoA + NADPH + H+ (R01976, EC 1.1.1.157). Catalysed by 3-hydroxybutyryl-CoA dehydrogenase: PAEH1_10330.
* Poly-beta-hydroxybutyrate <=> (R)-3-((R)-3-Hydroxybutanoyloxy)butanoate. Poly-beta-hydroxybutyrate + H2O <=> Poly[(R)-3-hydroxybutanoate]x + (R)-3-((R)-3-Hydroxybutanoyloxy)butanoate (R05118, EC 3.1.1.75). Catalysed by poly(3-hydroxybutyrate) depolymerase: PAEH1_05185.
* Propanoyl-CoA <=> Enzyme N6-(S-propyldihydrolipoyl)lysine. Propanoyl-CoA + Enzyme N6-(dihydrolipoyl)lysine <=> CoA + Enzyme N6-(S-propyldihydrolipoyl)lysine (R10998, EC 2.3.1.168). Catalysed by 2-oxoisovalerate dehydrogenase E2 component (dihydrolipoyl transacylase): PAEH1_02995.
* 2,5-Dichloro-4-oxohex-2-enedioate <=> 2,5-Dichloro-carboxymethylenebut-2-en-4-olide. 2,5-Dichloro-carboxymethylenebut-2-en-4-olide + H2O <=> 2,5-Dichloro-4-oxohex-2-enedioate (R06835, EC 3.1.1.45). Catalysed by carboxymethylenebutenolidase: PAEH1_09965.
* Fumarate <=> L-Aspartate. L-Aspartate <=> Fumarate + Ammonia (R00490, EC 4.3.1.1). Catalysed by aspartate ammonia-lyase: aspA (PAEH1_00620).
* L-Glutamate <=> L-Glutamine. L-Glutamine + H2O <=> L-Glutamate + Ammonia (R00256, EC 6.3.5.5). Catalysed by carbamoyl-phosphate synthase large subunit: carB; carbamoyl-phosphate synthase small subunit: PAEH1_11730.
* 2-Oxoglutarate <=> L-Glutamate. L-Glutamate + NAD+ + H2O <=> 2-Oxoglutarate + Ammonia + NADH + H+ (R00243, EC 1.4.1.3). Catalysed by glutamate dehydrogenase (NAD(P)+): PAEH1_07515.
* Glyoxylate <=> Glycolate. Glycolate + NADP+ <=> Glyoxylate + NADPH + H+ (R00465, EC 1.1.1.79). Catalysed by glyoxylate/hydroxypyruvate/2-ketogluconate reductase: PAEH1_02945.
* (4R)-4-Hydroxy-2-oxoglutarate <=> L-erythro-4-Hydroxyglutamate. D-Aspartate + (4R)-4-Hydroxy-2-oxoglutarate <=> Oxaloacetate + L-erythro-4-Hydroxyglutamate (R05053, EC 2.6.1.21). Catalysed by D-alanine transaminase: PAEH1_09460.
* alpha-Aminopropiononitrile <=> Alanine. alpha-Aminopropiononitrile + 2 H2O <=> Alanine + Ammonia (R03542, EC 3.5.5.1). Catalysed by nitrilase: PAEH1_09390.
* gamma-Amino-gamma-cyanobutanoate <=> Glutamate. gamma-Amino-gamma-cyanobutanoate + 2 H2O <=> Glutamate + Ammonia (R01887, EC 3.5.5.1). Catalysed by nitrilase: PAEH1_09390.
* Pyruvate <=> (S)-Lactate. (S)-Lactate + 2 Ferricytochrome c <=> Pyruvate + 2 Ferrocytochrome c + 2 H+ (R00196, EC 1.1.2.3). Catalysed by L-lactate dehydrogenase (cytochrome): lldD (PAEH1_12215).
* Acetaldehyde <=> Acetate. Acetaldehyde + NADP+ + H2O <=> Acetate + NADPH + H+ (R00711, EC 1.2.1.-). Catalysed by aldehyde dehydrogenase: PAEH1_12945.
* Pyruvate <=> Acetyl-CoA. Pyruvate + CoA + NAD+ <=> Acetyl-CoA + CO2 + NADH + H+ (R00209, EC 1.2.1.104). Catalysed by pyruvate dehydrogenase E1 component: PAEH1_02145; dihydrolipoyl dehydrogenase: PAEH1_02135, PAEH1_02175, PAEH1_12345.
* Pyruvate <=> L-Cysteine. L-Cysteine + H2O <=> Hydrogen sulfide + Pyruvate + Ammonia (R00782, EC 4.4.1.13). Catalysed by cysteine-S-conjugate beta-lyase: PAEH1_08550.
* L-Cystine <=> Thiocysteine. L-Cystine + H2O <=> Pyruvate + Ammonia + Thiocysteine (R02408, EC 4.4.1.13). Catalysed by cysteine-S-conjugate beta-lyase: PAEH1_08550.
* Pyruvate <=> D-Alanine. D-Alanine + 2-Oxoglutarate <=> Pyruvate + D-Glutamate (R01148, EC 2.6.1.21). Catalysed by D-alanine transaminase: PAEH1_09460.
* D-Alanine <=> D-Alanyl-D-alanine. ATP + 2 D-Alanine <=> ADP + Orthophosphate + D-Alanyl-D-alanine (R01150, EC 6.3.2.4). Catalysed by D-alanine-D-alanine ligase: PAEH1_11390.
* Pyruvate <=> D-Alanine. D-Amino acid + Pyruvate <=> 2-Oxo acid + D-Alanine (R01344, EC 2.6.1.21). Catalysed by D-alanine transaminase: PAEH1_09460.
* Pyruvate <=> Mercaptopyruvate. Mercaptopyruvate + Thioredoxin <=> Hydrogen sulfide + Pyruvate + Thioredoxin disulfide (R03105, EC 2.8.1.2). Catalysed by thiosulfate/3-mercaptopyruvate sulfurtransferase: PAEH1_12590.
* L-Cysteine + [Enzyme]-cysteine <=> [Enzyme]-S-sulfanylcysteine. [Enzyme]-cysteine + L-Cysteine <=> [Enzyme]-S-sulfanylcysteine + L-Alanine (R07460, EC 2.8.1.7). Catalysed by cysteine desulfurase: PAEH1_03100.
* Sulfoacetaldehyde <=> Acetyl phosphate. Sulfoacetaldehyde + Orthophosphate <=> Acetyl phosphate + Sulfite (R05651, EC 2.3.3.15). Catalysed by sulfoacetaldehyde acetyltransferase: PAEH1_09830.
* Taurine <=> Sulfoacetaldehyde. Taurine + H2O + 2 Ferricytochrome c <=> Sulfoacetaldehyde + Ammonia + 2 Ferrocytochrome c + 2 H+ (R01685, EC 1.4.2.-). Catalysed by taurine dehydrogenase small subunit: PAEH1_09845; taurine dehydrogenase large subunit: PAEH1_09850.
* 2-Oxoglutarate <=> Succinyl-CoA. 2-Oxoglutarate + CoA + NAD+ <=> Succinyl-CoA + CO2 + NADH + H+ (R08549, EC 1.2.1.105). Catalysed by 2-oxoglutarate dehydrogenase E1 component: PAEH1_12335; dihydrolipoyl dehydrogenase: PAEH1_02135, PAEH1_02175, PAEH1_12345; 2-oxoglutarate dehydrogenase E2 component (dihydrolipoamide succinyltransferase): PAEH1_12340.
* 2-Methylprop-2-enoyl-CoA <=> (S)-3-Hydroxyisobutyryl-CoA. 2-Methylprop-2-enoyl-CoA + H2O <=> (S)-3-Hydroxyisobutyryl-CoA (R04224, EC 4.2.1.17). Catalysed by enoyl-CoA hydratase: PAEH1_10245.
* 2-Methylpropanoyl-CoA <=> [Dihydrolipoyllysine-residue (2-methylpropanoyl)transferase] S-(2-methylpropanoyl)dihydrolipoyllysine. 2-Methylpropanoyl-CoA + Enzyme N6-(dihydrolipoyl)lysine <=> CoA + [Dihydrolipoyllysine-residue (2-methylpropanoyl)transferase] S-(2-methylpropanoyl)dihydrolipoyllysine (R02662, EC 2.3.1.168). Catalysed by 2-oxoisovalerate dehydrogenase E2 component (dihydrolipoyl transacylase): PAEH1_02995.
* D-Phenylalanine <=> Phenylpyruvate. D-Phenylalanine + H2O + Quinone <=> Phenylpyruvate + Ammonia + Hydroquinone (R01374, EC 1.4.5.1). Catalysed by D-amino-acid dehydrogenase: PAEH1_03465.
* D-Phenylalanine <=> Phenylpyruvate. D-Phenylalanine + 2-Oxoglutarate <=> Phenylpyruvate + D-Glutamate (R01582, EC 2.6.1.21). Catalysed by D-alanine transaminase: PAEH1_09460.
* 2,5-Dihydroxybenzoate <=> Maleylpyruvate. 2,5-Dihydroxybenzoate + Oxygen <=> Maleylpyruvate (R02656, EC 1.13.11.4). Catalysed by gentisate 1,2-dioxygenase: PAEH1_09400.
* 3-Fumarylpyruvate <=> Fumarate + Pyruvate. 3-Fumarylpyruvate + H2O <=> Fumarate + Pyruvate (R01085, EC 3.7.1.20). Catalysed by fumarylpyruvate hydrolase: PAEH1_02885.
* Feruloyl-CoA <=> 4-Hydroxy-3-methoxyphenyl-beta-hydroxypropanoyl-CoA. Feruloyl-CoA + H2O <=> 4-Hydroxy-3-methoxyphenyl-beta-hydroxypropanoyl-CoA (R05772, EC 4.1.2.61). Catalysed by feruloyl-CoA hydratase/lyase: PAEH1_09180.
* 4-Hydroxy-3-methoxyphenyl-beta-hydroxypropanoyl-CoA <=> 4-Hydroxy-3-methoxy-benzaldehyde. 4-Hydroxy-3-methoxyphenyl-beta-hydroxypropanoyl-CoA <=> 4-Hydroxy-3-methoxy-benzaldehyde + Acetyl-CoA (R05773, EC 4.1.2.61). Catalysed by feruloyl-CoA hydratase/lyase: PAEH1_09180.
* Itaconate <=> Itaconyl-CoA. ATP + Itaconate + CoA <=> ADP + Orthophosphate + Itaconyl-CoA (R02404, EC 6.2.1.5). Catalysed by succinyl-CoA synthetase alpha subunit: PAEH1_00920.
* Guanosine 3'-diphosphate 5'-triphosphate <=> Guanosine 3',5'-bis(diphosphate). Guanosine 3'-diphosphate 5'-triphosphate + H2O <=> Guanosine 3',5'-bis(diphosphate) + Orthophosphate (R03409, EC 3.6.1.11, 3.6.1.40). Catalysed by exopolyphosphatase / guanosine-5'-triphosphate,3'-diphosphate pyrophosphatase: PAEH1_11800.
* Xanthosine 5'-phosphate <=> Xanthosine. Xanthosine 5'-phosphate + H2O <=> Xanthosine + Orthophosphate (R02719, EC 3.1.3.5). Catalysed by 5'/3'-nucleotidase: PAEH1_02320.
* dGTP <=> Deoxyguanosine. dGTP + H2O <=> Deoxyguanosine + Triphosphate (R01856, EC 3.1.5.1). Catalysed by dGTPase: PAEH1_07790.
* Deoxyguanosine <=> dGMP. dGMP + H2O <=> Deoxyguanosine + Orthophosphate (R01968, EC 3.1.3.5). Catalysed by 5'/3'-nucleotidase: PAEH1_02320.
* Dihydrofolate <=> Folate. Dihydrofolate + NAD+ <=> Folate + NADH + H+ (R02235, EC 1.5.1.3). Catalysed by dihydrofolate reductase: PAEH1_10805.
* Folate <=> Tetrahydrofolate. Tetrahydrofolate + 2 NAD+ <=> Folate + 2 NADH + 2 H+ (R00937, EC 1.5.1.3). Catalysed by dihydrofolate reductase: PAEH1_10805.
* Tetrahydrofolate <=> 10-Formyltetrahydrofolate. 10-Formyltetrahydrofolate + H2O <=> Formate + Tetrahydrofolate (R00944, EC 3.5.1.10). Catalysed by formyltetrahydrofolate deformylase: PAEH1_06070.
* Folinic acid <=> 5,10-Methenyltetrahydrofolate. ATP + Folinic acid + H+ <=> ADP + Orthophosphate + 5,10-Methenyltetrahydrofolate (R02301, EC 6.3.3.2). Catalysed by 5-formyltetrahydrofolate cyclo-ligase: PAEH1_10500.
* Tetrahydrofolate <=> 10-Formyltetrahydrofolate. L-Methionyl-tRNA + 10-Formyltetrahydrofolate <=> Tetrahydrofolate + N-Formylmethionyl-tRNA (R03940, EC 2.1.2.9). Catalysed by methionyl-tRNA formyltransferase: PAEH1_07485.
* Tetrahydrofolate <=> 5,10-Methenyltetrahydrofolate. 5'-Phosphoribosylglycinamide + 5,10-Methenyltetrahydrofolate + H2O <=> 5'-Phosphoribosyl-N-formylglycinamide + Tetrahydrofolate (R04326, EC 2.1.2.2). Catalysed by phosphoribosylglycinamide formyltransferase 1: PAEH1_03215.
* Folate <=> Tetrahydrofolate. Tetrahydrofolate + 2 NADP+ <=> Folate + 2 NADPH + 2 H+ (R00940, EC 1.5.1.3). Catalysed by dihydrofolate reductase: PAEH1_10805.
* Dihydrofolate <=> Folate. Dihydrofolate + NADP+ <=> Folate + NADPH + H+ (R02236, EC 1.5.1.3). Catalysed by dihydrofolate reductase: PAEH1_10805.
* L-Methionine <=> Methanethiol. O-Acetyl-L-homoserine + Methanethiol <=> L-Methionine + Acetate (R00651, EC 2.5.1.49). Catalysed by O-acetylhomoserine (thiol)-lyase: PAEH1_06345.
* Thiosulfate <=> Sulfite. Thiosulfate + Cyanide ion <=> Sulfite + Thiocyanate (R01931, EC 2.8.1.1). Catalysed by thiosulfate/3-mercaptopyruvate sulfurtransferase: PAEH1_12590.
* Sulfate <=> Adenylyl sulfate. ADP + Sulfate <=> Orthophosphate + Adenylyl sulfate (R00530, EC 2.7.7.5). Catalysed by sulfate adenylyltransferase (ADP) / ATP adenylyltransferase: PAEH1_10390.
* Adenylyl sulfate <=> P1,P4-Bis(5'-adenosyl)tetraphosphate. Adenylyl sulfate + ATP <=> Sulfate + P1,P4-Bis(5'-adenosyl)tetraphosphate (R01618, EC 2.7.7.53). Catalysed by sulfate adenylyltransferase (ADP) / ATP adenylyltransferase: PAEH1_10390.
* P1,P4-Bis(5'-adenosyl)tetraphosphate <=> ADP. P1,P4-Bis(5'-adenosyl)tetraphosphate + H2O <=> 2 ADP (R00125, EC 3.6.1.41). Catalysed by bis(5'-nucleosyl)-tetraphosphatase (symmetrical): PAEH1_06680.
* AMP <=> Adenosine. ATP + Adenosine <=> ADP + AMP (R00185, EC 2.7.1.20). Catalysed by adenosine kinase: PAEH1_06610.
* Adenosine <=> Adenine. Adenosine + Orthophosphate <=> Adenine + alpha-D-Ribose 1-phosphate (R01561, EC 2.4.2.1). Catalysed by purine-nucleoside/S-methyl-5'-thioadenosine phosphorylase / adenosine deaminase: PAEH1_12425.
* AMP <=> Adenine. AMP + Diphosphate <=> Adenine + 5-Phospho-alpha-D-ribose 1-diphosphate (R00190, EC 2.4.2.7). Catalysed by adenine phosphoribosyltransferase: PAEH1_10085.
* P1,P4-Bis(5'-adenosyl)tetraphosphate <=> ADP. ADP + ATP <=> Orthophosphate + P1,P4-Bis(5'-adenosyl)tetraphosphate (R00126, EC 2.7.7.53). Catalysed by sulfate adenylyltransferase (ADP) / ATP adenylyltransferase: PAEH1_10390.
* dAMP <=> Deoxyadenosine. dAMP + H2O <=> Deoxyadenosine + Orthophosphate (R02088, EC 3.1.3.5). Catalysed by 5'/3'-nucleotidase: PAEH1_02320.
* Sulfite <=> Sulfate. Sulfite + Oxygen + H2O <=> Sulfate + Hydrogen peroxide (R00533, EC 1.8.3.1). Catalysed by sulfite oxidase: PAEH1_08790.
* 1-(5'-Phosphoribosyl)-5-amino-4-imidazolecarboxamide <=> 5-Amino-4-imidazolecarboxyamide. 1-(5'-Phosphoribosyl)-5-amino-4-imidazolecarboxamide + Diphosphate <=> 5-Amino-4-imidazolecarboxyamide + 5-Phospho-alpha-D-ribose 1-diphosphate (R04378, EC 2.4.2.7). Catalysed by adenine phosphoribosyltransferase: PAEH1_10085.
* Dimethylallyl diphosphate <=> tRNA containing 6-isopentenyladenosine. Dimethylallyl diphosphate + tRNA adenine <=> Diphosphate + tRNA containing 6-isopentenyladenosine (R01122, EC 2.5.1.75). Catalysed by tRNA dimethylallyltransferase: PAEH1_11600.
* 3-Methyl-2-oxobutanoic acid <=> [Dihydrolipoyllysine-residue (2-methylpropanoyl)transferase] S-(2-methylpropanoyl)dihydrolipoyllysine. 3-Methyl-2-oxobutanoic acid + Enzyme N6-(lipoyl)lysine <=> [Dihydrolipoyllysine-residue (2-methylpropanoyl)transferase] S-(2-methylpropanoyl)dihydrolipoyllysine + CO2 (R01701, EC 1.2.4.4). Catalysed by 2-oxoisovalerate dehydrogenase E1 component subunit alpha: PAEH1_03005; 2-oxoisovalerate dehydrogenase E1 component subunit beta: PAEH1_03000.
* 2-Oxobutanoate <=> 2-(alpha-Hydroxypropyl)thiamine diphosphate. 2-Oxobutanoate + Thiamin diphosphate <=> 2-(alpha-Hydroxypropyl)thiamine diphosphate + CO2 (R10996, EC 1.2.4.4). Catalysed by 2-oxoisovalerate dehydrogenase E1 component subunit alpha: PAEH1_03005; 2-oxoisovalerate dehydrogenase E1 component subunit beta: PAEH1_03000.
* 2-(alpha-Hydroxypropyl)thiamine diphosphate <=> Enzyme N6-(S-propyldihydrolipoyl)lysine. 2-(alpha-Hydroxypropyl)thiamine diphosphate + Enzyme N6-(lipoyl)lysine <=> Enzyme N6-(S-propyldihydrolipoyl)lysine + Thiamin diphosphate (R10997, EC 1.2.4.4). Catalysed by 2-oxoisovalerate dehydrogenase E1 component subunit alpha: PAEH1_03005; 2-oxoisovalerate dehydrogenase E1 component subunit beta: PAEH1_03000.
* (S)-3-Methyl-2-oxopentanoic acid <=> [Dihydrolipoyllysine-residue (2-methylpropanoyl)transferase] S-(2-methylbutanoyl)dihydrolipoyllysine. (S)-3-Methyl-2-oxopentanoic acid + Enzyme N6-(lipoyl)lysine <=> [Dihydrolipoyllysine-residue (2-methylpropanoyl)transferase] S-(2-methylbutanoyl)dihydrolipoyllysine + CO2 (R04225, EC 1.2.4.4). Catalysed by 2-oxoisovalerate dehydrogenase E1 component subunit alpha: PAEH1_03005; 2-oxoisovalerate dehydrogenase E1 component subunit beta: PAEH1_03000.
* (S)-2-Methylbutanoyl-CoA <=> [Dihydrolipoyllysine-residue (2-methylpropanoyl)transferase] S-(2-methylbutanoyl)dihydrolipoyllysine. (S)-2-Methylbutanoyl-CoA + Enzyme N6-(dihydrolipoyl)lysine <=> CoA + [Dihydrolipoyllysine-residue (2-methylpropanoyl)transferase] S-(2-methylbutanoyl)dihydrolipoyllysine (R03174, EC 2.3.1.168). Catalysed by 2-oxoisovalerate dehydrogenase E2 component (dihydrolipoyl transacylase): PAEH1_02995.
* D-Fructose 1-phosphate <=> Glycerone phosphate. D-Fructose 1-phosphate <=> Glycerone phosphate + D-Glyceraldehyde (R02568, EC 4.1.2.13). Catalysed by fructose-bisphosphate aldolase, class II: PAEH1_11255.
* D-Mannose <=> D-Mannose 6-phosphate. Protein N(pi)-phospho-L-histidine + D-Mannose <=> Protein histidine + D-Mannose 6-phosphate (R02630, EC 2.7.1.191). Catalysed by mannose PTS system EIIA component: PAEH1_01045.
* CTP <=> CMP. CTP + H2O <=> CMP + Diphosphate (R00515, EC 3.6.1.-). Catalysed by nucleoside triphosphate pyrophosphatase: PAEH1_04820.
* CMP <=> Cytidine. CMP + H2O <=> Cytidine + Orthophosphate (R00511, EC 3.1.3.5). Catalysed by 5'/3'-nucleotidase: PAEH1_02320.
* CDP <=> CMP. ATP + CMP <=> ADP + CDP (R00512, EC 2.7.4.25). Catalysed by CMP/dCMP kinase: PAEH1_04555.
* dCTP <=> dUTP. dCTP + H2O <=> dUTP + Ammonia (R02325, EC 3.5.4.13). Catalysed by dCTP deaminase: PAEH1_10780.
* dUDP <=> dUMP. ATP + dUMP <=> ADP + dUDP (R02098, EC 2.7.4.9). Catalysed by dTMP kinase: PAEH1_01970.
* D-Lysine <=> 6-Amino-2-oxohexanoate. D-Lysine + 2-Oxo acid <=> 6-Amino-2-oxohexanoate + D-Amino acid (R02851, EC 2.6.1.21). Catalysed by D-alanine transaminase: PAEH1_09460.
* L-Pipecolate <=> Delta1-Piperideine-2-carboxylate. L-Pipecolate + NAD+ <=> Delta1-Piperideine-2-carboxylate + NADH + H+ (R02201, EC 1.5.1.1). Catalysed by 1-piperideine-2-carboxylate/1-pyrroline-2-carboxylate reductase [NAD(P)H]: PAEH1_12825.
* L-Serine <=> 5,10-Methylenetetrahydromethanopterin. L-Serine + 5,6,7,8-Tetrahydromethanopterin <=> 5,10-Methylenetetrahydromethanopterin + Glycine + H2O (R09099, EC 2.1.2.1). Catalysed by glycine hydroxymethyltransferase: glyA.
* N-Acetyl-D-glucosamine <=> N-Acetyl-alpha-D-glucosamine 1-phosphate. N-Acetyl-D-glucosamine + ATP <=> N-Acetyl-alpha-D-glucosamine 1-phosphate + ADP (R08968, EC 2.7.1.162, 2.7.1.-). Catalysed by N-acetylmuramate 1-kinase: PAEH1_11510.
* Chitobiose <=> N-Acetyl-D-glucosamine. Chitobiose + H2O <=> 2 N-Acetyl-D-glucosamine (R00022, EC 3.2.1.52). Catalysed by beta-N-acetylhexosaminidase: PAEH1_04410.
* L-Proline <=> 1-Pyrroline-2-carboxylate. L-Proline + NAD+ <=> 1-Pyrroline-2-carboxylate + NADH + H+ (R01246, EC 1.5.1.1). Catalysed by 1-piperideine-2-carboxylate/1-pyrroline-2-carboxylate reductase [NAD(P)H]: PAEH1_12825.
* L-Proline <=> 1-Pyrroline-2-carboxylate. L-Proline + NADP+ <=> 1-Pyrroline-2-carboxylate + NADPH + H+ (R01249, EC 1.5.1.1). Catalysed by 1-piperideine-2-carboxylate/1-pyrroline-2-carboxylate reductase [NAD(P)H]: PAEH1_12825.
* Hydroxyproline <=> L-1-Pyrroline-3-hydroxy-5-carboxylate. Hydroxyproline + NAD+ <=> L-1-Pyrroline-3-hydroxy-5-carboxylate + NADH + H+ (R03291, EC 1.5.1.2). Catalysed by pyrroline-5-carboxylate reductase: PAEH1_01930.
* Hydroxyproline <=> L-1-Pyrroline-3-hydroxy-5-carboxylate. Hydroxyproline + NADP+ <=> L-1-Pyrroline-3-hydroxy-5-carboxylate + NADPH + H+ (R03293, EC 1.5.1.2). Catalysed by pyrroline-5-carboxylate reductase: PAEH1_01930.
* UMP <=> UTP. UTP + H2O <=> UMP + Diphosphate (R00662, EC 3.6.1.-). Catalysed by nucleoside triphosphate pyrophosphatase: PAEH1_04820.
* UMP <=> Uridine. UMP + H2O <=> Uridine + Orthophosphate (R00963, EC 3.1.3.5). Catalysed by 5'/3'-nucleotidase: PAEH1_02320.
* Thiamin diphosphate <=> Thiamin monophosphate. Thiamin diphosphate + H2O <=> Thiamin monophosphate + Orthophosphate (R00615, EC 3.6.1.-). Catalysed by ribosome biogenesis GTPase / thiamine phosphate phosphatase: PAEH1_04475.
* Menaquinone <=> Menaquinol. Menaquinone + H+ + NADH <=> Menaquinol + NAD+ (R02964, EC 1.6.5.2). Catalysed by NAD(P)H dehydrogenase (quinone): PAEH1_12220.

The pathway described above: Metabolic pathways - Paenalcaligenes hominis
KEGG pathway phn01100
